Tricarboxylic acid cycle and glyoxylate/dicarboxylate metabolism in Homo sapiens
Subsystem of HT29 (SysBioChalmers/EnzymeConstrained_humanModels), a genome-scale metabolic model of Homo sapiens. It holds 41 reactions and 41 genes.

reaction | equation | compartment | EC | gene rule | PMID
HMR_4111 | H+ + oxalosuccinate → AKG + CO2 | cytosol | 1.1.1.42 | IDH1 or IDH2 | 16489927, 9866202
HMR_4112 | H+ + oxalosuccinate → AKG + CO2 | mitochondria | 1.1.1.42 | IDH1 or IDH2 | 16489927, 9866202
HMR_4209 | AKG + H+ + thiamin-PP → 3-carboxy-1-hydroxypropyl-ThPP + CO2 | mitochondria | 1.2.4.2 | OGDH or DHTKD1 | 10676873, 3207422
HMR_6413 | 3-carboxy-1-hydroxypropyl-ThPP + lipoamide → S-succinyldihydrolipoamide + thiamin-PP | mitochondria | 1.2.4.2 | OGDH or DHTKD1 | 10676873
HMR_6414 | CoA + S-succinyldihydrolipoamide ⇌ dihydrolipoamide + succinyl-CoA | mitochondria | 2.3.1.61 | DLST | 8076640, 9620315
HMR_4147 | CoA + GTP + succinate ⇌ GDP + Pi + succinyl-CoA | mitochondria | 6.2.1.4 | (SUCLG1 and SUCLG2) or (SUCLA2 and SUCLG1) | 2943604, 3422742, 3956747, 9765291
HMR_4152 | ADP + Pi + succinyl-CoA ⇌ ATP + CoA + succinate | mitochondria | 6.2.1.5 | (SUCLG1 and SUCLG2) or (SUCLA2 and SUCLG1) | 2943604, 3956747, 9765291
HMR_4652 | fumarate + ubiquinol ⇌ succinate + ubiquinone | mitochondria | 1.3.5.1 | SDHA and SDHB and SDHC and SDHD | 2843227
HMR_8743 | FADH2 + fumarate ⇌ FAD + succinate | mitochondria | 1.3.5.1 | SDHA and SDHB and SDHC and SDHD | -
HMR_5297 | AKG + CoA + NAD+ → CO2 + NADH + succinyl-CoA | mitochondria | 1.2.4.2 | DLD and OGDH and DLST | 18004749, 18206986, 3207422
HMR_6411 | AKG + H+ + lipoamide → CO2 + S-succinyldihydrolipoamide | mitochondria | 1.2.4.2 | OGDH or DHTKD1 | 10676873
HMR_4113 | H+ + oxalosuccinate → AKG + CO2 | peroxisome | 1.1.1.42 | IDH1 or IDH2 | 16489927, 9866202
HMR_4149 | ATP + citrate + CoA → acetyl-CoA + ADP + OAA + Pi | cytosol | 2.3.3.8 | ACLY | 1371749, 7417478
HMR_4139 | H+ + NADH + OAA ⇌ malate + NAD+ | cytosol | 1.1.1.37 | MDH1 | 6625603, 7305925
HMR_4408 | fumarate + H2O ⇌ malate | cytosol | 4.2.1.2 | FH | 7287666
HMR_4410 | fumarate + H2O ⇌ malate | mitochondria | 4.2.1.2 | FH | 7287666
HMR_4141 | H+ + NADH + OAA ⇌ malate + NAD+ | mitochondria | 1.1.1.37 | MDH2 | 6625603, 7305925
HMR_4454 | citrate ⇌ isocitrate | cytosol | 4.2.1.3 | ACO1 or IREB2 | 15263083, 16511074
HMR_0710 | isocitrate + NADP+ → AKG + CO2 + NADPH | cytosol | 1.1.1.42 | IDH1 or IDH2 | 10521434, 15173171
HMR_4585 | H+ + NADPH + oxalosuccinate ⇌ isocitrate + NADP+ | cytosol | 1.1.1.42 | IDH1 or IDH2 | 10521434, 16489927, 9866202
HMR_4458 | cis-aconitate + H2O ⇌ citrate | mitochondria | 4.2.1.3 | ACO2 or ACO1 | 15263083, 16511074
HMR_4145 | citrate + CoA + H+ ⇌ acetyl-CoA + H2O + OAA | mitochondria | 2.3.3.1, 2.3.3.3 | CS | 12549038
HMR_4456 | citrate ⇌ isocitrate | mitochondria | 4.2.1.3 | ACO2 or ACO1 | 15263083, 16511074
HMR_3957 | isocitrate + NAD+ → AKG + CO2 + NADH | mitochondria | 1.1.1.41 | IDH3G or IDH3B or IDH3A | -
HMR_3958 | isocitrate + NADP+ → AKG + CO2 + NADPH | mitochondria | 1.1.1.42 | IDH1 or IDH2 | -
HMR_4586 | H+ + NADPH + oxalosuccinate ⇌ isocitrate + NADP+ | mitochondria | 1.1.1.42 | IDH1 or IDH2 | 10521434, 16489927, 9866202
HMR_4588 | H+ + NADH + oxalosuccinate ⇌ isocitrate + NAD+ | mitochondria | 1.1.1.42 | IDH1 or IDH2 | 10521434, 16489927, 18484410, 9866202
HMR_4589 | cis-aconitate + H2O ⇌ isocitrate | mitochondria | 4.2.1.3 | ACO2 or ACO1 | 15263083, 16511074
HMR_5294 | citrate → acetate + OAA | mitochondria | 4.1.-.- | CLYBL | 11741334
HMR_4465 | H+ + hydroxypyruvate + NADPH → glycerate + NADP+ | cytosol | 1.1.1.79, 1.1.1.81 | GRHPR | 2689175, 4835376, 8120891, 9463747
HMR_4587 | H+ + NADPH + oxalosuccinate ⇌ isocitrate + NADP+ | peroxisome | 1.1.1.42 | IDH1 or IDH2 | 10521434, 16489927, 9866202
HMR_8772 | ATP + D-xylulose → ADP + D-xylulose-1-phosphate + H+ | cytosol | 2.7.1.3 | KHK | -
HMR_8773 | D-xylulose-1-phosphate ⇌ DHAP + glycolaldehyde | cytosol | 4.1.2.13 | ALDOC or ALDOA or LOC112694756 | -
HMR_8775 | glycolaldehyde + H2O + NAD+ → glycolate + 2 H+ + NADH | cytosol | 1.2.1.4, 1.2.1.5 | ALDH3B1 or ALDH3A2 or ALDH3A1 or ALDH9A1 or ALDH7A1 or ALDH1A3 | -
HMR_8777 | H+ + hydroxypyruvate → CO2 + glycolaldehyde | mitochondria | - | - | -
HMR_8778 | glycolaldehyde + H2O + NAD+ → glycolate + 2 H+ + NADH | mitochondria | 1.2.1.3 | ALDH3A2 or ALDH2 or ALDH1B1 or ALDH9A1 or ALDH7A1 | -
HMR_8779 | glyoxalate + H+ + NADPH → glycolate + NADP+ | mitochondria | - | GRHPR | -
HMR_8780 | glyoxalate + H2O + NAD+ → 2 H+ + NADH + oxalate | cytosol | 1.1.1.27 | LDHB or UEVLD | -
HMR_8782 | H+ + hydroxypyruvate + NADH → glycerate + NAD+ | cytosol | 1.1.1.79, 1.1.1.81 | GRHPR | -
Hydroxypyruvate Reductase (NADH) | 3 H+ + 2 hydroxypyruvate + NADH → NAD+ + 2 (S)-Glycerate | cytosol | 1.1.1.27 | (LDHB and LDHA) or LDHB or LDHA | 14635115, 5635456
Citrate Lyase | citrate → acetate + OAA | cytosol | 4.1.3.6 | CLYBL | 11741334